ModelinRefCondition_3mob_c (bgoli/cbmpy-dev): Nucleotide Salvage Pathway
Organism: an organism or community that the file does not name
40 reactions.
The model file names no subsystems; reactions are grouped by the subsystem or pathway that their identifiers have in BiGG, VMH, KEGG or MetaCyc, so a group may be only a fragment of its pathway.

1. nicotinate-nucleotide adenylyltransferase reversible (NNATr), EC 2.7.7.1, 2.7.7.18
   ATP + H+ + Nicotinate D-ribonucleotide <=> Diphosphate + Deamino-NAD+  (cytosol)

2. 5'-nucleotidase (AMP) (NTD7), EC 3.1.3.5
   H2O + AMP => Phosphate + Adenosine  (cytosol)

3. purine-nucleoside phosphorylase (Adenosine) (PUNP1), EC 2.4.2.1
   Phosphate + Adenosine <=> Adenine + alpha-D-Ribose 1-phosphate  (cytosol)

4. adenine phosphoribosyltransferase (ADPT), EC 2.4.2.7, 2.4.2.8
   Adenine + 5-Phospho-alpha-D-ribose 1-diphosphate => Diphosphate + AMP  (cytosol)

5. ribonucleoside-diphosphate reductase (UDP) (RNDR4), EC 1.17.4.1
   UDP + Reduced thioredoxin => H2O + dUDP + Oxidized thioredoxin  (cytosol)

6. nucleoside-diphosphate kinase (ATP_dUDP) (NDPK6), EC 2.7.4.6
   ATP + dUDP <=> ADP + dUTP  (cytosol)

7. uridylate kinase (dUMP) (URIDK2r), EC 2.7.4.13, 2.7.4.4, 2.7.4.9
   ATP + dUMP <=> ADP + dUDP  (cytosol)

8. thymidylate synthase (TMDS), EC 2.1.1.45
   5,10-Methylenetetrahydrofolate + dUMP => 7,8-Dihydrofolate + dTMP  (cytosol)

9. dTMP kinase (DTMPK), EC 2.7.4.12, 2.7.4.13, 2.7.4.9
   ATP + dTMP <=> ADP + dTDP  (cytosol)

10. nucleoside-diphosphate kinase (ATP_dTDP) (NDPK4), EC 2.7.4.6
   ATP + dTDP <=> ADP + dTTP  (cytosol)

11. nucleoside-diphosphate kinase (ATP_UDP) (NDPK2), EC 2.7.4.6
   ATP + UDP <=> ADP + UTP  (cytosol)

12. Nucleoside triphosphate pyrophosphorylase (utp) (NTPP8), EC 3.6.1.8, 3.6.1.9
   H2O + UTP => H+ + Diphosphate + UMP  (cytosol)

13. UMP kinase (UMPK), EC 2.7.4.14, 2.7.4.22, 2.7.4.4
   ATP + UMP <=> ADP + UDP  (cytosol)

14. nucleoside-diphosphate kinase (ATP_GDP) (NDPK1), EC 2.7.4.6
   ATP + GDP <=> ADP + GTP  (cytosol)

15. pyruvate kinase(3) (PYK3), EC 2.7.1.40
   H+ + GDP + Phosphoenolpyruvate => GTP + Pyruvate  (cytosol)

16. pyruvate kinase(2) (PYK2), EC 2.7.1.40
   H+ + Phosphoenolpyruvate + UDP => Pyruvate + UTP  (cytosol)

17. guanylate cyclase (GUACYC), EC 4.6.1.1, 4.6.1.2
   GTP => Diphosphate + 3',5'-Cyclic GMP  (cytosol)

18. ADPribose diphosphatase (ADPRDP), EC 3.6.1.13
   H2O + ADPribose => 2 H+ + AMP + alpha-D-Ribose 5-phosphate  (cytosol)

19. thymidine kinase (ATP_thymidine) (TMDK1), EC 2.7.1.145, 2.7.1.21
   ATP + Thymidine => ADP + H+ + dTMP  (cytosol)

20. Nucleoside triphosphate pyrophosphorylase (itp) (NTPP9), EC 3.6.1.-, 3.6.1.8, 3.6.1.9
   ITP + H2O => IMP + Diphosphate + H+  (cytosol)

21. ribonucleoside-diphosphate reductase (GDP) (RNDR2), EC 1.17.4.1
   GDP + Reduced thioredoxin => H2O + dGDP + Oxidized thioredoxin  (cytosol)

22. nucleoside-diphosphate kinase (ATP_dGDP) (NDPK5), EC 2.7.4.6
   ATP + dGDP <=> ADP + dGTP  (cytosol)

23. Nucleoside triphosphate tripolyhydrolase (NTPTP1), EC 3.1.5.1
   H2O + dGTP => Inorganic triphosphate + Deoxyguanosine  (cytosol)

24. ribonucleoside-diphosphate reductase (ADP) (RNDR1), EC 1.17.4.1
   ADP + Reduced thioredoxin => H2O + dADP + Oxidized thioredoxin  (cytosol)

25. nucleoside-diphosphate kinase (ATP_dADP) (NDPK8), EC 2.7.4.6
   ATP + dADP <=> ADP + dATP  (cytosol)

26. cytidylate kinase (CMP) (CYTK1), EC 2.7.4.14, 2.7.4.25
   ATP + CMP <=> ADP + CDP  (cytosol)

27. nucleoside-diphosphate kinase (ATP_CDP) (NDPK3), EC 2.7.4.6
   ATP + CDP <=> ADP + CTP  (cytosol)

28. Nucleoside triphosphate pyrophosphorylase (ctp) (NTPP4), EC 3.6.1.65, 3.6.1.8, 3.6.1.9
   H2O + CTP => H+ + Diphosphate + CMP  (cytosol)

29. pyruvate kinase(4) (PYK4), EC 2.7.1.40
   H+ + CDP + Phosphoenolpyruvate => Pyruvate + CTP  (cytosol)

30. ribonucleoside-diphosphate reductase (CDP) (RNDR3), EC 1.17.4.1
   CDP + Reduced thioredoxin => H2O + dCDP + Oxidized thioredoxin  (cytosol)

31. nucleoside-diphosphate kinase (ATP_dCDP) (NDPK7), EC 2.7.4.6
   ATP + dCDP <=> ADP + dCTP  (cytosol)

32. dCTP deaminase (DCTPD), EC 3.5.4.13
   H+ + H2O + dCTP => Ammonium + dUTP  (cytosol)

33. 5'-nucleotidase (CMP) (NTD4), EC 3.1.3.5, 3.1.3.91
   H2O + CMP => Phosphate + Cytidine  (cytosol)

34. adenylate kinase (ADK1), EC 2.7.4.3
   ATP + AMP <=> 2 ADP  (cytosol)

35. Nucleoside triphosphate pyrophosphorylase (gtp) (NTPP2), EC 3.6.1.-, 3.6.1.8, 3.6.1.9
   H2O + GTP => H+ + Diphosphate + GMP  (cytosol)

36. guanylate kinase (GMP_ATP) (GK1), EC 2.7.4.8
   ATP + GMP <=> ADP + GDP  (cytosol)

37. adenylate cyclase (ADNCYC), EC 4.6.1.1
   ATP => Diphosphate + 3',5'-Cyclic AMP, Adenosine 3[-,5[-cyclic monophosphate, Cyclic adenylic acid  (cytosol)

38. AMP nucleosidase (AMPN), EC 3.2.2.4
   H2O + AMP => alpha-D-Ribose 5-phosphate + Adenine  (cytosol)

39. Cytosine deaminase (CSND), EC 3.5.4.1
   H+ + H2O + Cytosine => Ammonium + Uracil  (cytosol)

40. uracil phosphoribosyltransferase (UPPRT), EC 2.4.2.9
   5-Phospho-alpha-D-ribose 1-diphosphate + Uracil => Diphosphate + UMP  (cytosol)